Path2Models BMID000000140730: Pentose and glucuronate interconversions
Organism: Staphylococcus aureus (strain ED98)
7 reactions and 8 genes.
The model assigns no subsystems; reactions are grouped by the KEGG pathway of their KEGG reaction, so a group may be only a fragment of its pathway. Arrows are two-way because the pipeline did not curate directions.

1. D-Ribulose-5-phosphate 3-epimerase (MNXR4653_i), EC 5.1.3.1
   D-xylulose 5-phosphate(2-) <-> D-ribulose 5-phosphate(2-)  (intracellular)
   Genes: SAAV_1194
   KEGG R01529

2. ATP:D-ribulose 5-phosphotransferase (MNXR35612_i), EC 2.7.1.16, 2.7.1.47
   H(+) + D-ribulose 5-phosphate(2-) + ADP <-> ATP + D-Ribulose  (intracellular)
   Genes: SAAV_0515
   KEGG R01526

3. D-Ribitol-5-phosphate:NAD+ 2-oxidoreductase (MNXR14841_i), EC 1.1.1.137
   H(+) + NADH(2-) + D-ribulose 5-phosphate(2-) <-> D-ribitol 5-phosphate(2-) + NAD(+)  (intracellular)
   Genes: SAAV_0220 or SAAV_0224
   KEGG R01524

4. D-Ribitol-5-phosphate:NADP+ 2-oxidoreductase (MNXR6842_i), EC 1.1.1.137
   H(+) + D-ribulose 5-phosphate(2-) + NADPH <-> D-ribitol 5-phosphate(2-) + NADP(+)  (intracellular)
   Genes: SAAV_0220 or SAAV_0224
   KEGG R01525

5. 2,5-dioxopentanoate:NADP+ 5-oxidoreductase (MNXR5727_i), EC 1.2.1.-, 1.2.1.26, 1.2.1.3
   H2O + NADP(+) + 2,5-dioxopentanoate <-> 2 H(+) + 2-oxoglutarate + NADPH  (intracellular)
   Genes: SAAV_0135 or SAAV_1988 or SAAV_2177
   KEGG R00264

6. ATP:L-ribulose 5-phosphotransferase (MNXR4587_i), EC 2.7.1.16
   H(+) + ADP + L-ribulose 5-phosphate(2-) <-> L-Ribulose + ATP  (intracellular)
   Genes: SAAV_0515
   KEGG R02439

7. UTP:alpha-D-glucose-1-phosphate uridylyltransferase (MNXR37123_i), EC 2.7.7.9
   H(+) + diphosphate(3-) + UDP-D-glucose(2-) <-> H(+) + UTP (3-) + alpha-D-glucose 1-phosphate(2-)  (intracellular)
   Genes: SAAV_2565
   KEGG R00289

Genes: SAAV_1194, SAAV_0515, SAAV_0220, SAAV_0224, SAAV_2565, SAAV_0135, SAAV_1988, SAAV_2177